One subsystem of AGORA2 Lactobacillus helveticus R0052, a genome-scale metabolic model of Lactobacillus helveticus R0052, version 2.01: 7 reactions and 4 genes.
Reactions are grouped by the subsystem they have in other AGORA2 strains.

1. 1-deoxy-D-xylulose 5-phosphate synthase, EC 4.1.3.37
   Glyceraldehyde 3-phosphate + H+ + Pyruvate => CO2 + 1-deoxy-D-xylulose 5-phosphate  (cytoplasm)
   Genes: 880633.7.2026.peg

2. geranylgeranyltranstransferase, EC 2.5.1.81
   2-trans,6-trans,10-trans-geranylgeranyl diphosphate(3-) + Isopentenyl diphosphate => all-trans-Pentaprenyl diphosphate + Diphosphate  (cytoplasm)
   Genes: R0052_RS02580

3. trans-pentaprenyltranstransferase, EC 2.5.1.90
   Isopentenyl diphosphate + all-trans-Pentaprenyl diphosphate => all-trans-Hexaprenyl diphosphate + Diphosphate  (cytoplasm)
   Genes: R0052_RS02580

4. trans-hexaprenyltranstransferase, EC 2.5.1.30
   all-trans-Hexaprenyl diphosphate + Isopentenyl diphosphate => all-trans-Heptaprenyl diphosphate + Diphosphate  (cytoplasm)
   Genes: unknown gene and R0052_RS02580

5. all-trans-Heptaprenyltransferase, EC 2.5.1.90
   all-trans-Heptaprenyl diphosphate + Isopentenyl diphosphate => all-trans-Octaprenyl diphosphate + Diphosphate  (cytoplasm)

6. dimethylallyl-diphosphate:leachianone-G 2-dimethylallyltransferase
   Dimethylallyl diphosphate + Leachianone G <=> Diphosphate + Sophoraflavanone G  (cytoplasm)
   Genes: R0052_RS03390

7. S-prenyl-L-cysteine:oxygen oxidoreductase
   H2O + O2 + Prenyl-L-cysteine => L-cysteine + Hydrogen peroxide + Prenal  (cytoplasm)
   Genes: msrA [WP_003626428.1]

Genes: 880633.7.2026.peg, R0052_RS02580, R0052_RS03390, msrA

Subsystem: Terpenoid backbone biosynthesis